Pyruvate metabolism in Bifidobacteriaceae bacterium NR044
Subsystem of 2676752.3 (emmamglass/bacterialvaginosis_interactions), a genome-scale metabolic model of Bifidobacteriaceae bacterium NR044. It holds 4 reactions and 4 genes.
The model file names no subsystems; reactions are grouped by the subsystem or pathway that their identifiers have in BiGG, VMH, KEGG or MetaCyc, so a group may be only a fragment of its pathway.
Gene identifiers with a prefix, such as gva:HMPREF0424_0607, appear to be sequence matches in KEGG and can belong to other species.

- NTP + Pyruvate ⇌ NDP + Phosphoenolpyruvate + H+ in the cytosol. NTP:pyruvate O2-phosphotransferase (EC 2.7.1.40), encoded by gva:HMPREF0424_0607.
- CO2 + H2O + Phosphoenolpyruvate ⇌ Oxaloacetate + Phosphate + H+ in the cytosol. Phosphoenolpyruvate Carboxylase (EC 4.1.1.31), encoded by gva:HMPREF0424_0018.
- CoA + Pyruvate ⇌ Formate + Acetyl-CoA in the cytosol. Pyruvate Formate Lyase (EC 2.3.1.54), encoded by gvg:HMPREF0421_20633.
- (R)-S-Lactoylglutathione + H2O ⇌ GSH + D-Lactate + H+ in the cytosol. Glyoxalase Ii (EC 3.1.2.6), encoded by hde:HDEF_2129.

Genes: gva:HMPREF0424_0018, gva:HMPREF0424_0607, gvg:HMPREF0421_20633, hde:HDEF_2129